Pathway: Biosynthesis of various antibiotics - Paenibacillus sp. URB8-2
KEGG pathway paub00998
Organism: Paenibacillus sp. URB8-2 (Prokaryotes > Bacteria > Bacilli > Paenibacillus)
The steps and any description are KEGG's general ones. This genome's genes are matched to them by orthology.
Only part of this genome's gene assignments is listed here.
Class: Metabolism > Biosynthesis of other secondary metabolites

Reactions
- Anthraniloyl-CoA => 2-Methylquinolin-4-ol. Anthraniloyl-CoA + 2 Malonyl-CoA <=> 2-Methylquinolin-4-ol + 3 CO2 + 3 CoA (R12049, EC 2.3.1.-). Catalysed by acyl carrier protein: acpA (PUR_26050).
